One subsystem of filtered-Reactions.tbl (DriesClose/Validation-PaRMMoSaHN), a genome-scale metabolic model of an organism or community that the file does not name: 12 reactions and 10 genes.

1. glutamate racemase, EC 5.1.1.3
   L-Glutamate <-> D-Glutamate  (cytosol)
   Genes: OCPOBL_22020

2. UDP-N-acetylmuramoyl-L-alanine:D-glutamate ligase(ADP-forming), EC 6.3.2.9
   ATP + D-Glutamate + UDP-N-acetylmuramoyl-L-alanine -> H+ + ADP + Phosphate + UDP-N-acetylmuramoyl-L-alanyl-D-glutamate  (cytosol)
   Genes: OCPOBL_02175

3. UDP-N-acetylmuramoyl-L-alanyl-D-glutamate:(L)-meso-2,6-diaminoheptanedioate gamma-ligase (ADP-forming), EC 6.3.2.13
   ATP + meso-2,6-Diaminopimelate + UDP-N-acetylmuramoyl-L-alanyl-D-glutamate -> H+ + ADP + Phosphate + UDP-N-acetylmuramoyl-L-alanyl-D-gamma-glutamyl-meso-2-6-diaminopimelate  (cytosol)
   Genes: OCPOBL_02075

4. Phosphoenolpyruvate:UDP-N-acetyl-D-glucosamine 1-carboxyvinyl-transferase, EC 2.5.1.7
   Phosphoenolpyruvate + UDP-N-acetylglucosamine -> Phosphate + UDP-N-acetylglucosamine enolpyruvate  (cytosol)
   Genes: OCPOBL_02185 or OCPOBL_18440

5. UDP-N-acetylmuramate:NADP+ oxidoreductase, EC 1.3.1.98, 1.1.1.158
   H+ + NADH + UDP-N-acetylglucosamine enolpyruvate -> NAD + UDP-MurNAc  (cytosol)
   Genes: OCPOBL_24645

6. UDP-N-acetylmuramate:L-alanine ligase (ADP-forming), EC 6.3.2.8
   ATP + L-Alanine + UDP-MurNAc -> H+ + ADP + Phosphate + UDP-N-acetylmuramoyl-L-alanine  (cytosol)
   Genes: OCPOBL_22150

7. UDP-N-acetylmuramate:NADP+ oxidoreductase, EC 1.3.1.98, 1.1.1.158
   H+ + NADPH + UDP-N-acetylglucosamine enolpyruvate -> NADP + UDP-MurNAc  (cytosol)
   Genes: OCPOBL_24645

8. D-AlanineD-Alanine ligase (ADP-forming), EC 6.3.2.4
   ATP + 2 D-Alanine -> H+ + ADP + Phosphate + Ala-Ala  (cytosol)
   Genes: OCPOBL_21795

9. UDPMurAc(oyl-L-Ala-D-gamma-Glu-L-Lys-D-Ala-D-Ala):undecaprenyl-phosphate phospho-N-acetylmuramoyl-pentapeptide-transferase, EC 2.7.8.13
   Undecaprenylphosphate + UDPMurAc(oyl-L-Ala-D-gamma-Glu-L-Lys-D-Ala-D-Ala) <-> UMP + MurAc(oyl-L-Ala-D-gamma-Glu-L-Lys-D-Ala-D-Ala)-diphospho- undecaprenol  (cytosol)
   Genes: OCPOBL_02170

10. UDP-N-acetylmuramoyl-L-alanyl-gamma-D-glutamyl-meso-2,6-diaminopimeloyl-D-alanyl-D-alanine:undecaprenyl-phosphate phospho-N-acetylmuramoyl-pentapeptide-transferase, EC 2.7.8.13
   Undecaprenylphosphate + UDP-N-acetylmuramoyl-L-alanyl-D-glutamyl-6-carboxy-L-lysyl-D-alanyl- D-alanine <-> UMP + Undecaprenyl-diphospho-N-acetylmuramoyl-L-alanyl-D-glutamyl-meso-2-6-diaminopimeloyl-D-alanyl-D-alanine  (cytosol)
   Genes: OCPOBL_02170

11. UDP-N-acetyl-D-glucosamine:undecaprenyl-diphospho-N-acetylmuramoyl-L-alanyl-gamma-D-glutamyl-meso-2,6-diaminopimeloyl-D-alanyl-D-alanine 4-beta-N-acetylglucosaminlytransferase, EC 2.4.1.227
   UDP-N-acetylglucosamine + Undecaprenyl-diphospho-N-acetylmuramoyl-L-alanyl-D-glutamyl-meso-2-6-diaminopimeloyl-D-alanyl-D-alanine <-> UDP + Undecaprenyl-diphospho-N-acetylmuramoyl--N-acetylglucosamine-L-ala-D-glu-meso-2-6-diaminopimeloyl-D-ala-D-ala  (cytosol)
   Genes: OCPOBL_16940

12. UDP-N-acetyl-D-glucosamine:N-acetyl-alpha-D-muramyl(oyl-L-Ala-gamma-D-Glu-L-Lys-D-Ala-D-Ala)-diphosphoundecaprenol 4-beta-N-acetylglucosaminlytransferase, EC 2.4.1.227
   UDP-N-acetylglucosamine + MurAc(oyl-L-Ala-D-gamma-Glu-L-Lys-D-Ala-D-Ala)-diphospho- undecaprenol <-> UDP + Undecaprenyl-diphospho-N-acetylmuramoyl-(N-acetylglucosamine)-L-alanyl-gamma-D-glutamyl-L-lysyl-D-alanyl-D-alanine  (cytosol)
   Genes: OCPOBL_16940

Subsystem: PEPTIDOGLYCANSYN-PWY2